Transport in Saccharomyces cerevisiae S288C (part 5 of 38)
Subsystem of ecYeast9-integrated (HanhanXioyoge/ECOMAP), a genome-scale metabolic model of Saccharomyces cerevisiae S288C. It holds 5252 reactions and 573 genes.
The model file names no subsystems; reactions are grouped by the subsystem or pathway that their identifiers have in BiGG, VMH, KEGG or MetaCyc, so a group may be only a fragment of its pathway.

536. TAG (1-18:0, 2-16:1, 3-16:0) transport, ER membrane-lipid particle
   triglyceride (1-18:0, 2-16:1, 3-16:0) [endoplasmic reticulum membrane] => triglyceride (1-18:0, 2-16:1, 3-16:0) [lipid particle]

537. TAG lipase (1-18:0, 2-16:1, 3-16:0), lipid particle, EC 3.1.1.-, 3.1.1.3
   triglyceride (1-18:0, 2-16:1, 3-16:0) [lipid particle] + H2O [lipid particle] + 0.977575 prot_P38139 [cytoplasm] => H+ [lipid particle] + palmitate [lipid particle] + diglyceride (1-18:0, 2-16:1) [lipid particle]
   Genes: LDH1 [YBR204C]

538. diacylglycerol acyltransferase (1-18:0, 2-16:1, 3-16:0), lipid particle, EC 2.3.1.20, 2.3.1.22
   palmitoyl-CoA [lipid particle] + diglyceride (1-18:0, 2-16:1) [lipid particle] + 14.4055 prot_Q08650 [cytoplasm] => CoA [lipid particle] + triglyceride (1-18:0, 2-16:1, 3-16:0) [lipid particle]
   Genes: DGA1 [YOR245C]

539. TAG lipase (1-18:0, 2-16:1, 3-16:0), lipid particle, EC 3.1.1.-, 3.1.1.3
   triglyceride (1-18:0, 2-16:1, 3-16:0) [lipid particle] + H2O [lipid particle] + 2.31972 prot_P36165 [cytoplasm] => H+ [lipid particle] + palmitate [lipid particle] + diglyceride (1-18:0, 2-16:1) [lipid particle]
   Genes: TGL4 [YKR089C]

540. diacylglycerol acyltransferase (1-18:0, 2-16:1, 3-16:1), lipid particle, EC 2.3.1.20, 2.3.1.22
   palmitoleoyl-CoA(4-) [lipid particle] + diglyceride (1-18:0, 2-16:1) [lipid particle] + 14.4055 prot_Q08650 [cytoplasm] => CoA [lipid particle] + triglyceride (1-18:0, 2-16:1, 3-16:1) [lipid particle]
   Genes: DGA1 [YOR245C]

541. TAG lipase (1-18:0, 2-16:1, 3-16:1), lipid particle, EC 3.1.1.-, 3.1.1.3
   triglyceride (1-18:0, 2-16:1, 3-16:1) [lipid particle] + H2O [lipid particle] + 0.977575 prot_P38139 [cytoplasm] => H+ [lipid particle] + palmitoleate [lipid particle] + diglyceride (1-18:0, 2-16:1) [lipid particle]
   Genes: LDH1 [YBR204C]

542. diacylglycerol acyltransferase (1-18:0, 2-16:1, 3-18:0), lipid particle, EC 2.3.1.20, 2.3.1.22
   stearoyl-CoA [lipid particle] + diglyceride (1-18:0, 2-16:1) [lipid particle] + 14.4055 prot_Q08650 [cytoplasm] => CoA [lipid particle] + triglyceride (1-18:0, 2-16:1, 3-18:0) [lipid particle]
   Genes: DGA1 [YOR245C]

543. TAG lipase (1-18:0, 2-16:1, 3-18:0), lipid particle, EC 3.1.1.-, 3.1.1.3
   triglyceride (1-18:0, 2-16:1, 3-18:0) [lipid particle] + H2O [lipid particle] + 0.977575 prot_P38139 [cytoplasm] => H+ [lipid particle] + stearate [lipid particle] + diglyceride (1-18:0, 2-16:1) [lipid particle]
   Genes: LDH1 [YBR204C]

544. diacylglycerol acyltransferase (1-18:0, 2-16:1, 3-18:1), lipid particle, EC 2.3.1.20, 2.3.1.22
   oleoyl-CoA [lipid particle] + diglyceride (1-18:0, 2-16:1) [lipid particle] + 14.4055 prot_Q08650 [cytoplasm] => CoA [lipid particle] + triglyceride (1-18:0, 2-16:1, 3-18:1) [lipid particle]
   Genes: DGA1 [YOR245C]

545. TAG lipase (1-18:0, 2-16:1, 3-18:1), lipid particle, EC 3.1.1.-, 3.1.1.3
   triglyceride (1-18:0, 2-16:1, 3-18:1) [lipid particle] + H2O [lipid particle] + 0.977575 prot_P38139 [cytoplasm] => H+ [lipid particle] + oleate [lipid particle] + diglyceride (1-18:0, 2-16:1) [lipid particle]
   Genes: LDH1 [YBR204C]

546. DAG lipase (1-18:0, 2-16:1), lipid particle, EC 3.1.1.3
   diglyceride (1-18:0, 2-16:1) [lipid particle] + H2O [lipid particle] + 1.66244 prot_P40308 [cytoplasm] => H+ [lipid particle] + palmitoleate [lipid particle] + 1-monoglyceride (18:0) [lipid particle]
   Genes: TGL3 [YMR313C]

547. MAG lipase (1-18:0), lipid particle, EC 3.1.1.23
   H2O [lipid particle] + 1-monoglyceride (18:0) [lipid particle] + 3.71376 prot_P28321 [cytoplasm] => H+ [lipid particle] + stearate [lipid particle] + glycerol [lipid particle]
   Genes: YJU3 [YKL094W]

548. diglyceride (1-18:0, 2-16:1) transport, cytoplasm-lipid particle (reversible)
   diglyceride (1-18:0, 2-16:1) [lipid particle] => diglyceride (1-18:0, 2-16:1) [cytoplasm]

549. diglyceride (1-18:0, 2-16:1) transport, cytoplasm-ER membrane
   diglyceride (1-18:0, 2-16:1) [cytoplasm] => diglyceride (1-18:0, 2-16:1) [endoplasmic reticulum membrane]

550. diacylglycerol acyltransferase (1-18:0, 2-16:1, 3-16:0), ER membrane, EC 2.3.1.20, 2.3.1.22, 2.3.1.26
   palmitoyl-CoA [endoplasmic reticulum membrane] + diglyceride (1-18:0, 2-16:1) [endoplasmic reticulum membrane] + 22.3499 prot_P53629 [cytoplasm] => CoA [endoplasmic reticulum membrane] + triglyceride (1-18:0, 2-16:1, 3-16:0) [endoplasmic reticulum membrane]
   Genes: ARE2 [YNR019W]

551. triglyceride (1-18:0, 2-16:1, 3-16:0) [endoplasmic reticulum membrane] SLIME rxn
   triglyceride (1-18:0, 2-16:1, 3-16:0) [endoplasmic reticulum membrane] => 0.833373 triglyceride backbone [endoplasmic reticulum membrane] + 0.256429 C16:0 chain [cytoplasm] + 0.254413 C16:1 chain [cytoplasm] + 0.284483 C18:0 chain [cytoplasm]

552. diacylglycerol acyltransferase (1-18:0, 2-16:1, 3-16:0), ER membrane, EC 2.3.1.20, 2.3.1.22, 2.3.1.26
   palmitoyl-CoA [endoplasmic reticulum membrane] + diglyceride (1-18:0, 2-16:1) [endoplasmic reticulum membrane] + 14.4055 prot_Q08650 [cytoplasm] => CoA [endoplasmic reticulum membrane] + triglyceride (1-18:0, 2-16:1, 3-16:0) [endoplasmic reticulum membrane]
   Genes: DGA1 [YOR245C]

553. diacylglycerol acyltransferase (1-18:0, 2-16:1, 3-16:1), ER membrane, EC 2.3.1.20, 2.3.1.22, 2.3.1.26
   palmitoleoyl-CoA(4-) [endoplasmic reticulum membrane] + diglyceride (1-18:0, 2-16:1) [endoplasmic reticulum membrane] + 21.6223 prot_P25628 [cytoplasm] => CoA [endoplasmic reticulum membrane] + triglyceride (1-18:0, 2-16:1, 3-16:1) [endoplasmic reticulum membrane]
   Genes: ARE1 [YCR048W]

554. PE (1-16:1, 2-16:1) diacylglycerol (1-18:0, 2-16:1) acyltransferase, ER membrane (reversible), EC 2.3.1.158
   triglyceride (1-18:0, 2-16:1, 3-16:1) [endoplasmic reticulum membrane] + 1-acylglycerophosphoethanolamine (16:1) [endoplasmic reticulum membrane] + 6048.08 prot_P40345 [cytoplasm] => diglyceride (1-18:0, 2-16:1) [endoplasmic reticulum membrane] + phosphatidylethanolamine (1-16:1, 2-16:1) [endoplasmic reticulum membrane]
   Genes: LRO1 [YNR008W]

555. diacylglycerol acyltransferase (1-18:0, 2-16:1, 3-16:1), ER membrane, EC 2.3.1.20, 2.3.1.22, 2.3.1.26
   palmitoleoyl-CoA(4-) [endoplasmic reticulum membrane] + diglyceride (1-18:0, 2-16:1) [endoplasmic reticulum membrane] + 22.3499 prot_P53629 [cytoplasm] => CoA [endoplasmic reticulum membrane] + triglyceride (1-18:0, 2-16:1, 3-16:1) [endoplasmic reticulum membrane]
   Genes: ARE2 [YNR019W]

556. PE (1-18:0, 2-16:1) diacylglycerol (1-18:0, 2-16:1) acyltransferase, ER membrane (reversible), EC 2.3.1.158
   triglyceride (1-18:0, 2-16:1, 3-16:1) [endoplasmic reticulum membrane] + 1-acylglycerophosphoethanolamine (18:0) [endoplasmic reticulum membrane] + 6048.08 prot_P40345 [cytoplasm] => diglyceride (1-18:0, 2-16:1) [endoplasmic reticulum membrane] + phosphatidylethanolamine (1-18:0, 2-16:1) [endoplasmic reticulum membrane]
   Genes: LRO1 [YNR008W]

557. diacylglycerol acyltransferase (1-18:0, 2-16:1, 3-16:1), ER membrane, EC 2.3.1.20, 2.3.1.22, 2.3.1.26
   palmitoleoyl-CoA(4-) [endoplasmic reticulum membrane] + diglyceride (1-18:0, 2-16:1) [endoplasmic reticulum membrane] + 14.4055 prot_Q08650 [cytoplasm] => CoA [endoplasmic reticulum membrane] + triglyceride (1-18:0, 2-16:1, 3-16:1) [endoplasmic reticulum membrane]
   Genes: DGA1 [YOR245C]

558. PE (1-18:1, 2-16:1) diacylglycerol (1-18:0, 2-16:1) acyltransferase, ER membrane (reversible), EC 2.3.1.158
   triglyceride (1-18:0, 2-16:1, 3-16:1) [endoplasmic reticulum membrane] + 1-acylglycerophosphoethanolamine (18:1) [endoplasmic reticulum membrane] + 6048.08 prot_P40345 [cytoplasm] => diglyceride (1-18:0, 2-16:1) [endoplasmic reticulum membrane] + phosphatidylethanolamine (1-18:1, 2-16:1) [endoplasmic reticulum membrane]
   Genes: LRO1 [YNR008W]

559. diacylglycerol acyltransferase (1-18:0, 2-16:1, 3-18:0), ER membrane, EC 2.3.1.20, 2.3.1.22, 2.3.1.26
   stearoyl-CoA [endoplasmic reticulum membrane] + diglyceride (1-18:0, 2-16:1) [endoplasmic reticulum membrane] + 21.6223 prot_P25628 [cytoplasm] => CoA [endoplasmic reticulum membrane] + triglyceride (1-18:0, 2-16:1, 3-18:0) [endoplasmic reticulum membrane]
   Genes: ARE1 [YCR048W]

560. TAG (1-18:0, 2-16:1, 3-18:0) transport, ER membrane-lipid particle
   triglyceride (1-18:0, 2-16:1, 3-18:0) [endoplasmic reticulum membrane] => triglyceride (1-18:0, 2-16:1, 3-18:0) [lipid particle]

561. TAG lipase (1-18:0, 2-16:1, 3-18:0), lipid particle, EC 3.1.1.-, 3.1.1.3
   triglyceride (1-18:0, 2-16:1, 3-18:0) [lipid particle] + H2O [lipid particle] + 2.31972 prot_P36165 [cytoplasm] => H+ [lipid particle] + stearate [lipid particle] + diglyceride (1-18:0, 2-16:1) [lipid particle]
   Genes: TGL4 [YKR089C]

562. TAG lipase (1-18:0, 2-16:1, 3-18:0), lipid particle, EC 3.1.1.-, 3.1.1.3
   triglyceride (1-18:0, 2-16:1, 3-18:0) [lipid particle] + H2O [lipid particle] + 1.66244 prot_P40308 [cytoplasm] => H+ [lipid particle] + stearate [lipid particle] + diglyceride (1-18:0, 2-16:1) [lipid particle]
   Genes: TGL3 [YMR313C]

563. TAG lipase (1-18:0, 2-16:1, 3-18:0), lipid particle, EC 3.1.1.-, 3.1.1.3
   triglyceride (1-18:0, 2-16:1, 3-18:0) [lipid particle] + H2O [lipid particle] + 1.91319 prot_Q12043 [cytoplasm] => H+ [lipid particle] + stearate [lipid particle] + diglyceride (1-18:0, 2-16:1) [lipid particle]
   Genes: TGL5 [YOR081C]

564. TAG (1-18:0, 2-16:1, 3-18:0) transport, ER membrane-lipid particle (reversible)
   triglyceride (1-18:0, 2-16:1, 3-18:0) [lipid particle] => triglyceride (1-18:0, 2-16:1, 3-18:0) [endoplasmic reticulum membrane]

565. triglyceride (1-18:0, 2-16:1, 3-18:0) [endoplasmic reticulum membrane] SLIME rxn
   triglyceride (1-18:0, 2-16:1, 3-18:0) [endoplasmic reticulum membrane] => 0.861427 triglyceride backbone [endoplasmic reticulum membrane] + 0.254413 C16:1 chain [cytoplasm] + 0.568965 C18:0 chain [cytoplasm]

566. diacylglycerol acyltransferase (1-18:0, 2-16:1, 3-18:0), ER membrane, EC 2.3.1.20, 2.3.1.22, 2.3.1.26
   stearoyl-CoA [endoplasmic reticulum membrane] + diglyceride (1-18:0, 2-16:1) [endoplasmic reticulum membrane] + 22.3499 prot_P53629 [cytoplasm] => CoA [endoplasmic reticulum membrane] + triglyceride (1-18:0, 2-16:1, 3-18:0) [endoplasmic reticulum membrane]
   Genes: ARE2 [YNR019W]

567. diacylglycerol acyltransferase (1-18:0, 2-16:1, 3-18:0), ER membrane, EC 2.3.1.20, 2.3.1.22, 2.3.1.26
   stearoyl-CoA [endoplasmic reticulum membrane] + diglyceride (1-18:0, 2-16:1) [endoplasmic reticulum membrane] + 14.4055 prot_Q08650 [cytoplasm] => CoA [endoplasmic reticulum membrane] + triglyceride (1-18:0, 2-16:1, 3-18:0) [endoplasmic reticulum membrane]
   Genes: DGA1 [YOR245C]

568. diacylglycerol acyltransferase (1-18:0, 2-16:1, 3-18:1), ER membrane, EC 2.3.1.20, 2.3.1.22, 2.3.1.26
   oleoyl-CoA [endoplasmic reticulum membrane] + diglyceride (1-18:0, 2-16:1) [endoplasmic reticulum membrane] + 21.6223 prot_P25628 [cytoplasm] => CoA [endoplasmic reticulum membrane] + triglyceride (1-18:0, 2-16:1, 3-18:1) [endoplasmic reticulum membrane]
   Genes: ARE1 [YCR048W]

569. PE (1-16:0, 2-18:1) diacylglycerol (1-18:0, 2-16:1) acyltransferase, ER membrane (reversible), EC 2.3.1.158
   triglyceride (1-18:0, 2-16:1, 3-18:1) [endoplasmic reticulum membrane] + 1-acylglycerophosphoethanolamine (16:0) [endoplasmic reticulum membrane] + 6048.08 prot_P40345 [cytoplasm] => diglyceride (1-18:0, 2-16:1) [endoplasmic reticulum membrane] + phosphatidylethanolamine (1-16:0, 2-18:1) [endoplasmic reticulum membrane]
   Genes: LRO1 [YNR008W]

570. diacylglycerol acyltransferase (1-18:0, 2-16:1, 3-18:1), ER membrane, EC 2.3.1.20, 2.3.1.22, 2.3.1.26
   oleoyl-CoA [endoplasmic reticulum membrane] + diglyceride (1-18:0, 2-16:1) [endoplasmic reticulum membrane] + 22.3499 prot_P53629 [cytoplasm] => CoA [endoplasmic reticulum membrane] + triglyceride (1-18:0, 2-16:1, 3-18:1) [endoplasmic reticulum membrane]
   Genes: ARE2 [YNR019W]

571. PE (1-16:1, 2-18:1) diacylglycerol (1-18:0, 2-16:1) acyltransferase, ER membrane (reversible), EC 2.3.1.158
   triglyceride (1-18:0, 2-16:1, 3-18:1) [endoplasmic reticulum membrane] + 1-acylglycerophosphoethanolamine (16:1) [endoplasmic reticulum membrane] + 6048.08 prot_P40345 [cytoplasm] => diglyceride (1-18:0, 2-16:1) [endoplasmic reticulum membrane] + phosphatidylethanolamine (1-16:1, 2-18:1) [endoplasmic reticulum membrane]
   Genes: LRO1 [YNR008W]

572. diacylglycerol acyltransferase (1-18:0, 2-16:1, 3-18:1), ER membrane, EC 2.3.1.20, 2.3.1.22, 2.3.1.26
   oleoyl-CoA [endoplasmic reticulum membrane] + diglyceride (1-18:0, 2-16:1) [endoplasmic reticulum membrane] + 14.4055 prot_Q08650 [cytoplasm] => CoA [endoplasmic reticulum membrane] + triglyceride (1-18:0, 2-16:1, 3-18:1) [endoplasmic reticulum membrane]
   Genes: DGA1 [YOR245C]

573. PE (1-18:0, 2-18:1) diacylglycerol (1-18:0, 2-16:1) acyltransferase, ER membrane (reversible), EC 2.3.1.158
   triglyceride (1-18:0, 2-16:1, 3-18:1) [endoplasmic reticulum membrane] + 1-acylglycerophosphoethanolamine (18:0) [endoplasmic reticulum membrane] + 6048.08 prot_P40345 [cytoplasm] => diglyceride (1-18:0, 2-16:1) [endoplasmic reticulum membrane] + phosphatidylethanolamine (1-18:0, 2-18:1) [endoplasmic reticulum membrane]
   Genes: LRO1 [YNR008W]

574. DAG kinase (1-18:0, 2-16:1), ER membrane, EC 2.7.1.174
   H+ [endoplasmic reticulum membrane] + diglyceride (1-18:0, 2-16:1) [endoplasmic reticulum membrane] + CTP [endoplasmic reticulum membrane] + 8.82743 prot_Q12382 [cytoplasm] => phosphatidate (1-18:0, 2-16:1) [endoplasmic reticulum membrane] + CDP [endoplasmic reticulum membrane]
   Genes: DGK1 [YOR311C]

575. PA phosphatase (1-18:0, 2-16:1), ER membrane, EC 3.1.3.4
   H2O [endoplasmic reticulum membrane] + phosphatidate (1-18:0, 2-16:1) [endoplasmic reticulum membrane] + 2.28089 prot_P32567 [cytoplasm] => 2 H+ [endoplasmic reticulum membrane] + phosphate [endoplasmic reticulum membrane] + diglyceride (1-18:0, 2-16:1) [endoplasmic reticulum membrane]
   Genes: PAH1 [YMR165C]

576. ethanolaminephosphotransferase (1-18:0, 2-16:1), ER membrane, EC 2.7.8.1, 2.7.8.2
   diglyceride (1-18:0, 2-16:1) [endoplasmic reticulum membrane] + CDP-ethanolamine [endoplasmic reticulum membrane] + 209.323 prot_P22140 [cytoplasm] => H+ [endoplasmic reticulum membrane] + CMP [endoplasmic reticulum membrane] + phosphatidylethanolamine (1-18:0, 2-16:1) [endoplasmic reticulum membrane]
   Genes: EPT1 [YHR123W]

577. PE methyltransferase (1-18:0, 2-16:1), ER membrane, EC 2.1.1.17, 2.1.1.71
   S-adenosyl-L-methionine [endoplasmic reticulum membrane] + phosphatidylethanolamine (1-18:0, 2-16:1) [endoplasmic reticulum membrane] + 0.981801 prot_P05374 [cytoplasm] => H+ [endoplasmic reticulum membrane] + S-adenosyl-L-homocysteine [endoplasmic reticulum membrane] + phosphatidyl-N-methylethanolamine (1-18:0, 2-16:1) [endoplasmic reticulum membrane]
   Genes: CHO2 [YGR157W]

578. phosphatidyl-N-methylethanolamine methyltransferase (1-18:0, 2-16:1), ER membrane, EC 2.1.1.17, 2.1.1.71
   S-adenosyl-L-methionine [endoplasmic reticulum membrane] + phosphatidyl-N-methylethanolamine (1-18:0, 2-16:1) [endoplasmic reticulum membrane] + 0.224583 prot_P05375 [cytoplasm] => H+ [endoplasmic reticulum membrane] + S-adenosyl-L-homocysteine [endoplasmic reticulum membrane] + phosphatidyl-N,N-dimethylethanolamine (1-18:0, 2-16:1) [endoplasmic reticulum membrane]
   Genes: OPI3 [YJR073C]

579. phosphatidyl-N,N-dimethylethanolamine methyltransferase (1-18:0, 2-16:1), ER membrane, EC 2.1.1.17, 2.1.1.71
   S-adenosyl-L-methionine [endoplasmic reticulum membrane] + phosphatidyl-N,N-dimethylethanolamine (1-18:0, 2-16:1) [endoplasmic reticulum membrane] + 0.224583 prot_P05375 [cytoplasm] => H+ [endoplasmic reticulum membrane] + S-adenosyl-L-homocysteine [endoplasmic reticulum membrane] + phosphatidylcholine (1-18:0, 2-16:1) [endoplasmic reticulum membrane]
   Genes: OPI3 [YJR073C]

580. PC (1-18:0, 2-16:1) diacylglycerol (1-16:0, 2-16:1) acyltransferase, ER membrane, EC 2.3.1.158
   diglyceride (1-16:0, 2-16:1) [endoplasmic reticulum membrane] + phosphatidylcholine (1-18:0, 2-16:1) [endoplasmic reticulum membrane] + 6048.08 prot_P40345 [cytoplasm] => triglyceride (1-16:0, 2-16:1, 3-16:1) [endoplasmic reticulum membrane] + 1-acylglycerophosphocholine (18:0) [endoplasmic reticulum membrane]
   Genes: LRO1 [YNR008W]

581. PC (1-18:0, 2-16:1) diacylglycerol (1-16:0, 2-16:1) acyltransferase, ER membrane (reversible), EC 2.3.1.158
   triglyceride (1-16:0, 2-16:1, 3-16:1) [endoplasmic reticulum membrane] + 1-acylglycerophosphocholine (18:0) [endoplasmic reticulum membrane] + 6048.08 prot_P40345 [cytoplasm] => diglyceride (1-16:0, 2-16:1) [endoplasmic reticulum membrane] + phosphatidylcholine (1-18:0, 2-16:1) [endoplasmic reticulum membrane]
   Genes: LRO1 [YNR008W]

582. PE (1-16:1, 2-16:1) diacylglycerol (1-16:0, 2-16:1) acyltransferase, ER membrane, EC 2.3.1.158
   diglyceride (1-16:0, 2-16:1) [endoplasmic reticulum membrane] + phosphatidylethanolamine (1-16:1, 2-16:1) [endoplasmic reticulum membrane] + 6048.08 prot_P40345 [cytoplasm] => triglyceride (1-16:0, 2-16:1, 3-16:1) [endoplasmic reticulum membrane] + 1-acylglycerophosphoethanolamine (16:1) [endoplasmic reticulum membrane]
   Genes: LRO1 [YNR008W]

583. PC (1-18:1, 2-16:1) diacylglycerol (1-16:0, 2-16:1) acyltransferase, ER membrane (reversible), EC 2.3.1.158
   triglyceride (1-16:0, 2-16:1, 3-16:1) [endoplasmic reticulum membrane] + 1-acylglycerophosphocholine (18:1) [endoplasmic reticulum membrane] + 6048.08 prot_P40345 [cytoplasm] => diglyceride (1-16:0, 2-16:1) [endoplasmic reticulum membrane] + phosphatidylcholine (1-18:1, 2-16:1) [endoplasmic reticulum membrane]
   Genes: LRO1 [YNR008W]

584. PE (1-18:0, 2-16:1) diacylglycerol (1-16:0, 2-16:1) acyltransferase, ER membrane, EC 2.3.1.158
   diglyceride (1-16:0, 2-16:1) [endoplasmic reticulum membrane] + phosphatidylethanolamine (1-18:0, 2-16:1) [endoplasmic reticulum membrane] + 6048.08 prot_P40345 [cytoplasm] => triglyceride (1-16:0, 2-16:1, 3-16:1) [endoplasmic reticulum membrane] + 1-acylglycerophosphoethanolamine (18:0) [endoplasmic reticulum membrane]
   Genes: LRO1 [YNR008W]

585. TAG (1-16:0, 2-16:1, 3-16:1) transport, ER membrane-lipid particle
   triglyceride (1-16:0, 2-16:1, 3-16:1) [endoplasmic reticulum membrane] => triglyceride (1-16:0, 2-16:1, 3-16:1) [lipid particle]

586. TAG lipase (1-16:0, 2-16:1, 3-16:1), lipid particle, EC 3.1.1.-, 3.1.1.3
   triglyceride (1-16:0, 2-16:1, 3-16:1) [lipid particle] + H2O [lipid particle] + 0.977575 prot_P38139 [cytoplasm] => H+ [lipid particle] + palmitoleate [lipid particle] + diglyceride (1-16:0, 2-16:1) [lipid particle]
   Genes: LDH1 [YBR204C]

587. diacylglycerol acyltransferase (1-16:0, 2-16:1, 3-16:0), lipid particle, EC 2.3.1.20, 2.3.1.22
   palmitoyl-CoA [lipid particle] + diglyceride (1-16:0, 2-16:1) [lipid particle] + 14.4055 prot_Q08650 [cytoplasm] => CoA [lipid particle] + triglyceride (1-16:0, 2-16:1, 3-16:0) [lipid particle]
   Genes: DGA1 [YOR245C]

588. TAG lipase (1-16:0, 2-16:1, 3-16:0), lipid particle, EC 3.1.1.-, 3.1.1.3
   triglyceride (1-16:0, 2-16:1, 3-16:0) [lipid particle] + H2O [lipid particle] + 2.31972 prot_P36165 [cytoplasm] => H+ [lipid particle] + palmitate [lipid particle] + diglyceride (1-16:0, 2-16:1) [lipid particle]
   Genes: TGL4 [YKR089C]

589. diacylglycerol acyltransferase (1-16:0, 2-16:1, 3-16:1), lipid particle, EC 2.3.1.20, 2.3.1.22
   palmitoleoyl-CoA(4-) [lipid particle] + diglyceride (1-16:0, 2-16:1) [lipid particle] + 14.4055 prot_Q08650 [cytoplasm] => CoA [lipid particle] + triglyceride (1-16:0, 2-16:1, 3-16:1) [lipid particle]
   Genes: DGA1 [YOR245C]

590. TAG lipase (1-16:0, 2-16:1, 3-16:1), lipid particle, EC 3.1.1.-, 3.1.1.3
   triglyceride (1-16:0, 2-16:1, 3-16:1) [lipid particle] + H2O [lipid particle] + 2.31972 prot_P36165 [cytoplasm] => H+ [lipid particle] + palmitoleate [lipid particle] + diglyceride (1-16:0, 2-16:1) [lipid particle]
   Genes: TGL4 [YKR089C]

591. diacylglycerol acyltransferase (1-16:0, 2-16:1, 3-18:0), lipid particle, EC 2.3.1.20, 2.3.1.22
   stearoyl-CoA [lipid particle] + diglyceride (1-16:0, 2-16:1) [lipid particle] + 14.4055 prot_Q08650 [cytoplasm] => CoA [lipid particle] + triglyceride (1-16:0, 2-16:1, 3-18:0) [lipid particle]
   Genes: DGA1 [YOR245C]

592. TAG lipase (1-16:0, 2-16:1, 3-18:0), lipid particle, EC 3.1.1.-, 3.1.1.3
   triglyceride (1-16:0, 2-16:1, 3-18:0) [lipid particle] + H2O [lipid particle] + 2.31972 prot_P36165 [cytoplasm] => H+ [lipid particle] + stearate [lipid particle] + diglyceride (1-16:0, 2-16:1) [lipid particle]
   Genes: TGL4 [YKR089C]

593. diacylglycerol acyltransferase (1-16:0, 2-16:1, 3-18:1), lipid particle, EC 2.3.1.20, 2.3.1.22
   oleoyl-CoA [lipid particle] + diglyceride (1-16:0, 2-16:1) [lipid particle] + 14.4055 prot_Q08650 [cytoplasm] => CoA [lipid particle] + triglyceride (1-16:0, 2-16:1, 3-18:1) [lipid particle]
   Genes: DGA1 [YOR245C]

594. TAG lipase (1-16:0, 2-16:1, 3-18:1), lipid particle, EC 3.1.1.-, 3.1.1.3
   triglyceride (1-16:0, 2-16:1, 3-18:1) [lipid particle] + H2O [lipid particle] + 0.977575 prot_P38139 [cytoplasm] => H+ [lipid particle] + oleate [lipid particle] + diglyceride (1-16:0, 2-16:1) [lipid particle]
   Genes: LDH1 [YBR204C]

595. DAG lipase (1-16:0, 2-16:1), lipid particle, EC 3.1.1.3
   diglyceride (1-16:0, 2-16:1) [lipid particle] + H2O [lipid particle] + 1.66244 prot_P40308 [cytoplasm] => H+ [lipid particle] + palmitoleate [lipid particle] + 1-monoglyceride (16:0) [lipid particle]
   Genes: TGL3 [YMR313C]

596. MAG lipase (1-16:0), lipid particle, EC 3.1.1.23
   H2O [lipid particle] + 1-monoglyceride (16:0) [lipid particle] + 3.71376 prot_P28321 [cytoplasm] => H+ [lipid particle] + palmitate [lipid particle] + glycerol [lipid particle]
   Genes: YJU3 [YKL094W]

597. diglyceride (1-16:0, 2-16:1) transport, cytoplasm-lipid particle (reversible)
   diglyceride (1-16:0, 2-16:1) [lipid particle] => diglyceride (1-16:0, 2-16:1) [cytoplasm]

598. diglyceride (1-16:0, 2-16:1) transport, cytoplasm-ER membrane
   diglyceride (1-16:0, 2-16:1) [cytoplasm] => diglyceride (1-16:0, 2-16:1) [endoplasmic reticulum membrane]

599. PE (1-18:1, 2-16:1) diacylglycerol (1-16:0, 2-16:1) acyltransferase, ER membrane, EC 2.3.1.158
   diglyceride (1-16:0, 2-16:1) [endoplasmic reticulum membrane] + phosphatidylethanolamine (1-18:1, 2-16:1) [endoplasmic reticulum membrane] + 6048.08 prot_P40345 [cytoplasm] => triglyceride (1-16:0, 2-16:1, 3-16:1) [endoplasmic reticulum membrane] + 1-acylglycerophosphoethanolamine (18:1) [endoplasmic reticulum membrane]
   Genes: LRO1 [YNR008W]

600. triglyceride (1-16:0, 2-16:1, 3-16:1) [endoplasmic reticulum membrane] SLIME rxn
   triglyceride (1-16:0, 2-16:1, 3-16:1) [endoplasmic reticulum membrane] => 0.803304 triglyceride backbone [endoplasmic reticulum membrane] + 0.256429 C16:0 chain [cytoplasm] + 0.508826 C16:1 chain [cytoplasm]

601. PE (1-18:1, 2-18:1) diacylglycerol (1-16:1, 2-16:1) acyltransferase, ER membrane (reversible), EC 2.3.1.158
   triglyceride (1-16:1, 2-16:1, 3-18:1) [endoplasmic reticulum membrane] + 1-acylglycerophosphoethanolamine (18:1) [endoplasmic reticulum membrane] + 6048.08 prot_P40345 [cytoplasm] => diglyceride (1-16:1, 2-16:1) [endoplasmic reticulum membrane] + phosphatidylethanolamine (1-18:1, 2-18:1) [endoplasmic reticulum membrane]
   Genes: LRO1 [YNR008W]

602. cholinephosphotransferase (1-16:1, 2-16:1), ER membrane, EC 2.7.8.1, 2.7.8.2
   diglyceride (1-16:1, 2-16:1) [endoplasmic reticulum membrane] + CDP-choline [endoplasmic reticulum membrane] + 209.323 prot_P22140 [cytoplasm] => H+ [endoplasmic reticulum membrane] + CMP [endoplasmic reticulum membrane] + phosphatidylcholine (1-16:1, 2-16:1) [endoplasmic reticulum membrane]
   Genes: EPT1 [YHR123W]

603. PC (1-16:1, 2-16:1) diacylglycerol (1-16:1, 2-16:1) acyltransferase, ER membrane, EC 2.3.1.158
   diglyceride (1-16:1, 2-16:1) [endoplasmic reticulum membrane] + phosphatidylcholine (1-16:1, 2-16:1) [endoplasmic reticulum membrane] + 6048.08 prot_P40345 [cytoplasm] => triglyceride (1-16:1, 2-16:1, 3-16:1) [endoplasmic reticulum membrane] + 1-acylglycerophosphocholine (16:1) [endoplasmic reticulum membrane]
   Genes: LRO1 [YNR008W]

604. PC (1-16:0, 2-16:1) diacylglycerol (1-16:1, 2-16:1) acyltransferase, ER membrane (reversible), EC 2.3.1.158
   triglyceride (1-16:1, 2-16:1, 3-16:1) [endoplasmic reticulum membrane] + 1-acylglycerophosphocholine (16:0) [endoplasmic reticulum membrane] + 6048.08 prot_P40345 [cytoplasm] => diglyceride (1-16:1, 2-16:1) [endoplasmic reticulum membrane] + phosphatidylcholine (1-16:0, 2-16:1) [endoplasmic reticulum membrane]
   Genes: LRO1 [YNR008W]

605. cholinephosphotransferase (1-16:1, 2-16:1), ER membrane, EC 2.7.8.1, 2.7.8.2
   diglyceride (1-16:1, 2-16:1) [endoplasmic reticulum membrane] + CDP-choline [endoplasmic reticulum membrane] + 210.586 prot_P17898 [cytoplasm] => H+ [endoplasmic reticulum membrane] + CMP [endoplasmic reticulum membrane] + phosphatidylcholine (1-16:1, 2-16:1) [endoplasmic reticulum membrane]
   Genes: CPT1 [YNL130C]

606. PC (1-16:1, 2-16:1) diacylglycerol (1-18:0, 2-16:1) acyltransferase, ER membrane, EC 2.3.1.158
   diglyceride (1-18:0, 2-16:1) [endoplasmic reticulum membrane] + phosphatidylcholine (1-16:1, 2-16:1) [endoplasmic reticulum membrane] + 6048.08 prot_P40345 [cytoplasm] => triglyceride (1-18:0, 2-16:1, 3-16:1) [endoplasmic reticulum membrane] + 1-acylglycerophosphocholine (16:1) [endoplasmic reticulum membrane]
   Genes: LRO1 [YNR008W]

607. PC (1-16:0, 2-16:1) diacylglycerol (1-18:0, 2-16:1) acyltransferase, ER membrane (reversible), EC 2.3.1.158
   triglyceride (1-18:0, 2-16:1, 3-16:1) [endoplasmic reticulum membrane] + 1-acylglycerophosphocholine (16:0) [endoplasmic reticulum membrane] + 6048.08 prot_P40345 [cytoplasm] => diglyceride (1-18:0, 2-16:1) [endoplasmic reticulum membrane] + phosphatidylcholine (1-16:0, 2-16:1) [endoplasmic reticulum membrane]
   Genes: LRO1 [YNR008W]

608. cholinephosphotransferase (1-18:0, 2-16:1), ER membrane, EC 2.7.8.1, 2.7.8.2
   diglyceride (1-18:0, 2-16:1) [endoplasmic reticulum membrane] + CDP-choline [endoplasmic reticulum membrane] + 209.323 prot_P22140 [cytoplasm] => H+ [endoplasmic reticulum membrane] + CMP [endoplasmic reticulum membrane] + phosphatidylcholine (1-18:0, 2-16:1) [endoplasmic reticulum membrane]
   Genes: EPT1 [YHR123W]

609. PC (1-18:0, 2-16:1) diacylglycerol (1-16:1, 2-16:1) acyltransferase, ER membrane, EC 2.3.1.158
   diglyceride (1-16:1, 2-16:1) [endoplasmic reticulum membrane] + phosphatidylcholine (1-18:0, 2-16:1) [endoplasmic reticulum membrane] + 6048.08 prot_P40345 [cytoplasm] => triglyceride (1-16:1, 2-16:1, 3-16:1) [endoplasmic reticulum membrane] + 1-acylglycerophosphocholine (18:0) [endoplasmic reticulum membrane]
   Genes: LRO1 [YNR008W]

610. PC (1-16:1, 2-16:1) diacylglycerol (1-16:1, 2-16:1) acyltransferase, ER membrane (reversible), EC 2.3.1.158
   triglyceride (1-16:1, 2-16:1, 3-16:1) [endoplasmic reticulum membrane] + 1-acylglycerophosphocholine (16:1) [endoplasmic reticulum membrane] + 6048.08 prot_P40345 [cytoplasm] => diglyceride (1-16:1, 2-16:1) [endoplasmic reticulum membrane] + phosphatidylcholine (1-16:1, 2-16:1) [endoplasmic reticulum membrane]
   Genes: LRO1 [YNR008W]

611. PE (1-16:0, 2-16:1) diacylglycerol (1-16:1, 2-16:1) acyltransferase, ER membrane, EC 2.3.1.158
   diglyceride (1-16:1, 2-16:1) [endoplasmic reticulum membrane] + phosphatidylethanolamine (1-16:0, 2-16:1) [endoplasmic reticulum membrane] + 6048.08 prot_P40345 [cytoplasm] => triglyceride (1-16:1, 2-16:1, 3-16:1) [endoplasmic reticulum membrane] + 1-acylglycerophosphoethanolamine (16:0) [endoplasmic reticulum membrane]
   Genes: LRO1 [YNR008W]

612. PC (1-18:0, 2-16:1) diacylglycerol (1-16:1, 2-16:1) acyltransferase, ER membrane (reversible), EC 2.3.1.158
   triglyceride (1-16:1, 2-16:1, 3-16:1) [endoplasmic reticulum membrane] + 1-acylglycerophosphocholine (18:0) [endoplasmic reticulum membrane] + 6048.08 prot_P40345 [cytoplasm] => diglyceride (1-16:1, 2-16:1) [endoplasmic reticulum membrane] + phosphatidylcholine (1-18:0, 2-16:1) [endoplasmic reticulum membrane]
   Genes: LRO1 [YNR008W]

613. PE (1-16:1, 2-16:1) diacylglycerol (1-16:1, 2-16:1) acyltransferase, ER membrane, EC 2.3.1.158
   diglyceride (1-16:1, 2-16:1) [endoplasmic reticulum membrane] + phosphatidylethanolamine (1-16:1, 2-16:1) [endoplasmic reticulum membrane] + 6048.08 prot_P40345 [cytoplasm] => triglyceride (1-16:1, 2-16:1, 3-16:1) [endoplasmic reticulum membrane] + 1-acylglycerophosphoethanolamine (16:1) [endoplasmic reticulum membrane]
   Genes: LRO1 [YNR008W]

614. PC (1-18:1, 2-16:1) diacylglycerol (1-16:1, 2-16:1) acyltransferase, ER membrane (reversible), EC 2.3.1.158
   triglyceride (1-16:1, 2-16:1, 3-16:1) [endoplasmic reticulum membrane] + 1-acylglycerophosphocholine (18:1) [endoplasmic reticulum membrane] + 6048.08 prot_P40345 [cytoplasm] => diglyceride (1-16:1, 2-16:1) [endoplasmic reticulum membrane] + phosphatidylcholine (1-18:1, 2-16:1) [endoplasmic reticulum membrane]
   Genes: LRO1 [YNR008W]

615. PE (1-18:0, 2-16:1) diacylglycerol (1-16:1, 2-16:1) acyltransferase, ER membrane, EC 2.3.1.158
   diglyceride (1-16:1, 2-16:1) [endoplasmic reticulum membrane] + phosphatidylethanolamine (1-18:0, 2-16:1) [endoplasmic reticulum membrane] + 6048.08 prot_P40345 [cytoplasm] => triglyceride (1-16:1, 2-16:1, 3-16:1) [endoplasmic reticulum membrane] + 1-acylglycerophosphoethanolamine (18:0) [endoplasmic reticulum membrane]
   Genes: LRO1 [YNR008W]

616. TAG (1-16:1, 2-16:1, 3-16:1) transport, ER membrane-lipid particle
   triglyceride (1-16:1, 2-16:1, 3-16:1) [endoplasmic reticulum membrane] => triglyceride (1-16:1, 2-16:1, 3-16:1) [lipid particle]

617. TAG lipase (1-16:1, 2-16:1, 3-16:1), lipid particle, EC 3.1.1.-, 3.1.1.3
   triglyceride (1-16:1, 2-16:1, 3-16:1) [lipid particle] + H2O [lipid particle] + 2.31972 prot_P36165 [cytoplasm] => H+ [lipid particle] + palmitoleate [lipid particle] + diglyceride (1-16:1, 2-16:1) [lipid particle]
   Genes: TGL4 [YKR089C]

618. DAG lipase (1-16:1, 2-16:1), lipid particle, EC 3.1.1.3
   diglyceride (1-16:1, 2-16:1) [lipid particle] + H2O [lipid particle] + 1.31967 prot_P25641 [cytoplasm] => H+ [lipid particle] + palmitoleate [lipid particle] + 1-monoglyceride (16:1) [lipid particle]
   Genes: ATG15 [YCR068W]

619. DAG lipase (1-16:1, 2-16:1), lipid particle, EC 3.1.1.3
   diglyceride (1-16:1, 2-16:1) [lipid particle] + H2O [lipid particle] + 1.66244 prot_P40308 [cytoplasm] => H+ [lipid particle] + palmitoleate [lipid particle] + 1-monoglyceride (16:1) [lipid particle]
   Genes: TGL3 [YMR313C]

620. diglyceride (1-16:1, 2-16:1) transport, cytoplasm-lipid particle (reversible)
   diglyceride (1-16:1, 2-16:1) [lipid particle] => diglyceride (1-16:1, 2-16:1) [cytoplasm]

621. diglyceride (1-16:1, 2-16:1) transport, cytoplasm-ER membrane
   diglyceride (1-16:1, 2-16:1) [cytoplasm] => diglyceride (1-16:1, 2-16:1) [endoplasmic reticulum membrane]

622. PE (1-18:1, 2-16:1) diacylglycerol (1-16:1, 2-16:1) acyltransferase, ER membrane, EC 2.3.1.158
   diglyceride (1-16:1, 2-16:1) [endoplasmic reticulum membrane] + phosphatidylethanolamine (1-18:1, 2-16:1) [endoplasmic reticulum membrane] + 6048.08 prot_P40345 [cytoplasm] => triglyceride (1-16:1, 2-16:1, 3-16:1) [endoplasmic reticulum membrane] + 1-acylglycerophosphoethanolamine (18:1) [endoplasmic reticulum membrane]
   Genes: LRO1 [YNR008W]

623. triglyceride (1-16:1, 2-16:1, 3-16:1) [endoplasmic reticulum membrane] SLIME rxn
   triglyceride (1-16:1, 2-16:1, 3-16:1) [endoplasmic reticulum membrane] => 0.801288 triglyceride backbone [endoplasmic reticulum membrane] + 0.763239 C16:1 chain [cytoplasm]

624. PE (1-18:1, 2-18:1) diacylglycerol (1-18:0, 2-16:1) acyltransferase, ER membrane (reversible), EC 2.3.1.158
   triglyceride (1-18:0, 2-16:1, 3-18:1) [endoplasmic reticulum membrane] + 1-acylglycerophosphoethanolamine (18:1) [endoplasmic reticulum membrane] + 6048.08 prot_P40345 [cytoplasm] => diglyceride (1-18:0, 2-16:1) [endoplasmic reticulum membrane] + phosphatidylethanolamine (1-18:1, 2-18:1) [endoplasmic reticulum membrane]
   Genes: LRO1 [YNR008W]

625. cholinephosphotransferase (1-18:0, 2-16:1), ER membrane, EC 2.7.8.1, 2.7.8.2
   diglyceride (1-18:0, 2-16:1) [endoplasmic reticulum membrane] + CDP-choline [endoplasmic reticulum membrane] + 210.586 prot_P17898 [cytoplasm] => H+ [endoplasmic reticulum membrane] + CMP [endoplasmic reticulum membrane] + phosphatidylcholine (1-18:0, 2-16:1) [endoplasmic reticulum membrane]
   Genes: CPT1 [YNL130C]

626. PC (1-18:0, 2-16:1) diacylglycerol (1-18:0, 2-16:1) acyltransferase, ER membrane, EC 2.3.1.158
   diglyceride (1-18:0, 2-16:1) [endoplasmic reticulum membrane] + phosphatidylcholine (1-18:0, 2-16:1) [endoplasmic reticulum membrane] + 6048.08 prot_P40345 [cytoplasm] => triglyceride (1-18:0, 2-16:1, 3-16:1) [endoplasmic reticulum membrane] + 1-acylglycerophosphocholine (18:0) [endoplasmic reticulum membrane]
   Genes: LRO1 [YNR008W]

627. PC (1-16:1, 2-16:1) diacylglycerol (1-18:0, 2-16:1) acyltransferase, ER membrane (reversible), EC 2.3.1.158
   triglyceride (1-18:0, 2-16:1, 3-16:1) [endoplasmic reticulum membrane] + 1-acylglycerophosphocholine (16:1) [endoplasmic reticulum membrane] + 6048.08 prot_P40345 [cytoplasm] => diglyceride (1-18:0, 2-16:1) [endoplasmic reticulum membrane] + phosphatidylcholine (1-16:1, 2-16:1) [endoplasmic reticulum membrane]
   Genes: LRO1 [YNR008W]

628. PE (1-16:0, 2-16:1) diacylglycerol (1-18:0, 2-16:1) acyltransferase, ER membrane, EC 2.3.1.158
   diglyceride (1-18:0, 2-16:1) [endoplasmic reticulum membrane] + phosphatidylethanolamine (1-16:0, 2-16:1) [endoplasmic reticulum membrane] + 6048.08 prot_P40345 [cytoplasm] => triglyceride (1-18:0, 2-16:1, 3-16:1) [endoplasmic reticulum membrane] + 1-acylglycerophosphoethanolamine (16:0) [endoplasmic reticulum membrane]
   Genes: LRO1 [YNR008W]

629. PC (1-18:0, 2-16:1) diacylglycerol (1-18:0, 2-16:1) acyltransferase, ER membrane (reversible), EC 2.3.1.158
   triglyceride (1-18:0, 2-16:1, 3-16:1) [endoplasmic reticulum membrane] + 1-acylglycerophosphocholine (18:0) [endoplasmic reticulum membrane] + 6048.08 prot_P40345 [cytoplasm] => diglyceride (1-18:0, 2-16:1) [endoplasmic reticulum membrane] + phosphatidylcholine (1-18:0, 2-16:1) [endoplasmic reticulum membrane]
   Genes: LRO1 [YNR008W]

630. PE (1-16:1, 2-16:1) diacylglycerol (1-18:0, 2-16:1) acyltransferase, ER membrane, EC 2.3.1.158
   diglyceride (1-18:0, 2-16:1) [endoplasmic reticulum membrane] + phosphatidylethanolamine (1-16:1, 2-16:1) [endoplasmic reticulum membrane] + 6048.08 prot_P40345 [cytoplasm] => triglyceride (1-18:0, 2-16:1, 3-16:1) [endoplasmic reticulum membrane] + 1-acylglycerophosphoethanolamine (16:1) [endoplasmic reticulum membrane]
   Genes: LRO1 [YNR008W]

631. PC (1-18:1, 2-16:1) diacylglycerol (1-18:0, 2-16:1) acyltransferase, ER membrane (reversible), EC 2.3.1.158
   triglyceride (1-18:0, 2-16:1, 3-16:1) [endoplasmic reticulum membrane] + 1-acylglycerophosphocholine (18:1) [endoplasmic reticulum membrane] + 6048.08 prot_P40345 [cytoplasm] => diglyceride (1-18:0, 2-16:1) [endoplasmic reticulum membrane] + phosphatidylcholine (1-18:1, 2-16:1) [endoplasmic reticulum membrane]
   Genes: LRO1 [YNR008W]

632. PE (1-18:0, 2-16:1) diacylglycerol (1-18:0, 2-16:1) acyltransferase, ER membrane, EC 2.3.1.158
   diglyceride (1-18:0, 2-16:1) [endoplasmic reticulum membrane] + phosphatidylethanolamine (1-18:0, 2-16:1) [endoplasmic reticulum membrane] + 6048.08 prot_P40345 [cytoplasm] => triglyceride (1-18:0, 2-16:1, 3-16:1) [endoplasmic reticulum membrane] + 1-acylglycerophosphoethanolamine (18:0) [endoplasmic reticulum membrane]
   Genes: LRO1 [YNR008W]

633. TAG (1-18:0, 2-16:1, 3-16:1) transport, ER membrane-lipid particle
   triglyceride (1-18:0, 2-16:1, 3-16:1) [endoplasmic reticulum membrane] => triglyceride (1-18:0, 2-16:1, 3-16:1) [lipid particle]

634. TAG lipase (1-18:0, 2-16:1, 3-16:1), lipid particle, EC 3.1.1.-, 3.1.1.3
   triglyceride (1-18:0, 2-16:1, 3-16:1) [lipid particle] + H2O [lipid particle] + 2.31972 prot_P36165 [cytoplasm] => H+ [lipid particle] + palmitoleate [lipid particle] + diglyceride (1-18:0, 2-16:1) [lipid particle]
   Genes: TGL4 [YKR089C]

635. TAG lipase (1-18:0, 2-16:1, 3-16:1), lipid particle, EC 3.1.1.-, 3.1.1.3
   triglyceride (1-18:0, 2-16:1, 3-16:1) [lipid particle] + H2O [lipid particle] + 1.66244 prot_P40308 [cytoplasm] => H+ [lipid particle] + palmitoleate [lipid particle] + diglyceride (1-18:0, 2-16:1) [lipid particle]
   Genes: TGL3 [YMR313C]

636. TAG lipase (1-18:0, 2-16:1, 3-16:1), lipid particle, EC 3.1.1.-, 3.1.1.3
   triglyceride (1-18:0, 2-16:1, 3-16:1) [lipid particle] + H2O [lipid particle] + 1.91319 prot_Q12043 [cytoplasm] => H+ [lipid particle] + palmitoleate [lipid particle] + diglyceride (1-18:0, 2-16:1) [lipid particle]
   Genes: TGL5 [YOR081C]

637. TAG (1-18:0, 2-16:1, 3-16:1) transport, ER membrane-lipid particle (reversible)
   triglyceride (1-18:0, 2-16:1, 3-16:1) [lipid particle] => triglyceride (1-18:0, 2-16:1, 3-16:1) [endoplasmic reticulum membrane]

638. triglyceride (1-18:0, 2-16:1, 3-16:1) [endoplasmic reticulum membrane] SLIME rxn
   triglyceride (1-18:0, 2-16:1, 3-16:1) [endoplasmic reticulum membrane] => 0.831358 triglyceride backbone [endoplasmic reticulum membrane] + 0.508826 C16:1 chain [cytoplasm] + 0.284483 C18:0 chain [cytoplasm]